Riboflavin metabolism - Mesorhizobium sp. AR10
KEGG pathway mesu00740
Organism: Mesorhizobium sp. AR10 (Prokaryotes > Bacteria > Alphaproteobacteria > Mesorhizobium)
The steps and any description are KEGG's general ones. This genome's genes are matched to them by orthology.
Only part of this genome's gene assignments is listed here.
Class: Metabolism > Metabolism of cofactors and vitamins

## Reactions
- GTP => 2,5-Diamino-6-(5-phospho-D-ribosylamino)pyrimidin-4(3H)-one. GTP + 4 H2O <=> Formate + 2,5-Diamino-6-(5-phospho-D-ribosylamino)pyrimidin-4(3H)-one + 2 Orthophosphate (R00425, EC 3.5.4.25). Catalysed by 3,4-dihydroxy 2-butanone 4-phosphate synthase / GTP cyclohydrolase II: ribB (LHFGNBLO_005433).
- 2,5-Diamino-6-(5-phospho-D-ribosylamino)pyrimidin-4(3H)-one => 5-Amino-6-(5'-phosphoribosylamino)uracil. 2,5-Diamino-6-(5-phospho-D-ribosylamino)pyrimidin-4(3H)-one + H2O <=> 5-Amino-6-(5'-phosphoribosylamino)uracil + Ammonia (R03459, EC 3.5.4.26). Catalysed by diaminohydroxyphosphoribosylaminopyrimidine deaminase / 5-amino-6-(5-phosphoribosylamino)uracil reductase: ribD (LHFGNBLO_004357).
- 5-Amino-6-(5'-phosphoribosylamino)uracil => 5-Amino-6-(5'-phospho-D-ribitylamino)uracil. 5-Amino-6-(5'-phospho-D-ribitylamino)uracil + NADP+ <=> 5-Amino-6-(5'-phosphoribosylamino)uracil + NADPH + H+ (R03458, EC 1.1.1.193). Catalysed by diaminohydroxyphosphoribosylaminopyrimidine deaminase / 5-amino-6-(5-phosphoribosylamino)uracil reductase: ribD.
- D-Ribulose 5-phosphate => L-3,4-Dihydroxybutan-2-one 4-phosphate. D-Ribulose 5-phosphate <=> L-3,4-Dihydroxybutan-2-one 4-phosphate + Formate (R07281, EC 4.1.99.12). Catalysed by 3,4-dihydroxy 2-butanone 4-phosphate synthase / GTP cyclohydrolase II: ribB.
- Reduced FMN => Dimethylbenzimidazole. Reduced FMN + Oxygen <=> Dimethylbenzimidazole + D-Erythrose 4-phosphate + H2O (R09083, EC 1.13.11.79). Catalysed by 5,6-dimethylbenzimidazole synthase: bluB (LHFGNBLO_005069).
- FMN => Reduced FMN. Reduced FMN + NADP+ <=> FMN + NADPH + H+ (R05706, EC 1.5.1.38). Catalysed by FMN reductase: msuE (LHFGNBLO_002951), msuE (LHFGNBLO_002982).
